A KEGG organism pathway
Organism: Corynebacterium ulcerans 210931 (Prokaryotes > Bacteria > Actinomycetota > Corynebacterium)
The steps and any description are KEGG's general ones. This genome's genes are matched to them by orthology.

[Reactions]
* Nitrite => Ammonia. Ammonia + 2 H2O + 6 Ferricytochrome c <=> Nitrite + 6 Ferrocytochrome c + 6 H+ (R05712, EC 1.7.2.2). Catalysed by nitrite reductase (cytochrome c-552): nrfA (Cul210931_2000); cytochrome c nitrite reductase small subunit: nrfC (Cul210931_2001).

The pathway described above: Nitrogen cycle - Corynebacterium ulcerans 210931
KEGG pathway cuq01310
Class: Pathway map
